De Novo Triacylglycerol Biosynthesis TG(15:0/20:2(11Z,14Z)/20:4(8Z,11Z,14Z,17Z)) (SMP0032664, PW033564)

Organism: Homo sapiens
Category: Metabolic

Description:
A triglyceride (TG, triacylglycerol, TAG, or triacylglyceride) is an ester derived from glycerol and three fatty acids. Triglycerides are the main constituents of body fat in humans and other animals, as well as vegetable fat. They are also present in the blood to enable the bidirectional transference of adipose fat and blood glucose from the liver, and are a major component of human skin oils. (Wikipedia) De novo biosynthesis of triglycerides is also known as the phosphatidic acid pathway, and it is mainly associated with the liver and adipose tissue. All membrane-localized enzymes are coloured dark green in the image. First, dihydroxyacetone phosphate (or glycerone phosphate) from glycolysis is used by the cytosolic enzyme glycerol-3-phosphate dehydrogenase [NAD(+)] to synthesize sn-glycerol 3-phosphate. Second, the mitochondrial outer membrane enzyme glycerol-3-phosphate acyltransferase esterifies an acyl-group to the sn-1 position of sn-glycerol 3-phosphate to form 1-acyl-sn-glycerol 3-phosphate (lysophosphatidic acid or LPA). The next three steps are localized to the endoplasmic reticulum membrane. The enzyme 1-acyl-sn-glycerol-3-phosphate acyltransferase converts LPA into phosphatidic acid (1,2-diacyl-sn-glycerol 3-phosphate) by esterifying an acyl-group to the sn-2 position of the glycerol backbone. Next, magnesium-dependent phosphatidate phosphatase catalyzes the conversion of phosphatidic acid into diacylglycerol. Last, the enzyme diacylglycerol O-acyltransferase synthesizes triacylglycerol from diacylglycerol and a fatty acyl-CoA.

Proteins:
Glycerol-3-phosphate acyltransferase 1, mitochondrial (GPAM, Q9HCL2); Glycerol-3-phosphate dehydrogenase [NAD(+)], cytoplasmic (GPD1, P21695); 1-acyl-sn-glycerol-3-phosphate acyltransferase alpha (AGPAT1, Q99943); Diacylglycerol O-acyltransferase 1 (DGAT1, O75907); Phosphatidate phosphatase LPIN1 (LPIN1, Q14693)

Metabolites:
Coenzyme A; DG(15:0/20:2(11Z,14Z)/0:0); Dihydroxyacetone phosphate; Eicosadienoyl-CoA; Eicosatetraenoyl-CoA; Glycerol 3-phosphate; Hydrogen Ion; LPA(15:0/0:0); NAD; NADH; PA(15:0/20:2(11Z,14Z)); Pentadecanoyl-CoA; Phosphate; TG(15:0/20:2(11Z,14Z)/20:4(8Z,11Z,14Z,17Z)); Water

Steps:
1. NADH + Dihydroxyacetone phosphate + Hydrogen Ion => NAD + Glycerol 3-phosphate; catalysed by Glycerol-3-phosphate dehydrogenase [NAD(+)], cytoplasmic (GPD1)
2. Pentadecanoyl-CoA + Glycerol 3-phosphate => Coenzyme A + LPA(15:0/0:0); catalysed by Glycerol-3-phosphate acyltransferase 1, mitochondrial (GPAM)
3. LPA(15:0/0:0) + Eicosadienoyl-CoA => Coenzyme A + PA(15:0/20:2(11Z,14Z)); catalysed by 1-acyl-sn-glycerol-3-phosphate acyltransferase alpha (AGPAT1)
4. Water + PA(15:0/20:2(11Z,14Z)) => DG(15:0/20:2(11Z,14Z)/0:0) + Phosphate; catalysed by Phosphatidate phosphatase LPIN1 (LPIN1)
5. DG(15:0/20:2(11Z,14Z)/0:0) + Eicosatetraenoyl-CoA => Coenzyme A + TG(15:0/20:2(11Z,14Z)/20:4(8Z,11Z,14Z,17Z)); catalysed by Diacylglycerol O-acyltransferase 1 (DGAT1)

Linked pathways:
Glycolysis via Dihydroxyacetone phosphate

References:
PMID 18238778, PMID 21873652, PMID 16214399, PMID 8944226, PMID 24549054, PMID 7772607, PMID 14702039, PMID 17974005